# Fatty acid degradation - Streptococcus salivarius JIM8777
KEGG pathway stj00071
Organism: Streptococcus salivarius JIM8777 (Prokaryotes > Bacteria > Bacilli > Streptococcus)
Projected from a reference pathway through KEGG orthologs, so not all of it need apply to this organism.
Only part of this genome's gene assignments is listed here.
Class: Metabolism > Lipid metabolism

Reactions:
  Primary alcohol <=> Aldehyde. Primary alcohol + NAD+ <=> Aldehyde + NADH + H+ (R00623, EC 1.1.1.1). Catalysed by acetaldehyde dehydrogenase / alcohol dehydrogenase: adhE (SALIVA_1949); alcohol dehydrogenase, propanol-preferring: adhA (SALIVA_1195).
